One subsystem of NP_bin_29_pep (JianfengLiu1/Biohydrogen_GEMs_iMeta), a genome-scale metabolic model of an organism or community that the file does not name: 54 reactions and 18 genes.
The model file names no subsystems; reactions are grouped by the subsystem or pathway that their identifiers have in BiGG, VMH, KEGG or MetaCyc, so a group may be only a fragment of its pathway.

reaction | equation | compartment | EC | gene rule | PMID
S-adenosylmethione:2-demthylmenaquinole methyltransferase (menaquinone 8) | 2-Demethylmenaquinol 8 + S-Adenosyl-L-methionine -> S-Adenosyl-L-homocysteine + H+ + Menaquinol 8 | cytosol | 2.1.1.163 | - | -
Fe(III) reduction | Flavin adenine dinucleotide reduced + 2 Iron (Fe3+) -> Flavin adenine dinucleotide oxidized + 2 Fe2+ + 2 H+ | cytosol | - | - | -
GDP diphosphokinase | ATP + GDP -> AMP + H+ + Guanosine 3',5'-bis(diphosphate) | cytosol | 2.7.6.5 | NP_bin_29_GM000771 | -
Guanosine-3',5'-bis(diphosphate) 3'-diphosphatase | H2O + Guanosine 3',5'-bis(diphosphate) -> GDP + Diphosphate | cytosol | 3.1.7.2 | NP_bin_29_GM000262 or NP_bin_29_GM000771 | -
Glutathione hydralase (periplasmic) | Reduced glutathione + H2O -> Cys Gly + L-Glutamate | periplasm | 3.4.19.13 | - | -
GTP diphosphokinase | ATP + GTP -> AMP + Guanosine 3'-diphosphate 5'-triphosphate + H+ | cytosol | 2.7.6.5 | NP_bin_29_GM000771 | -
Guanosine 3'-diphosphate 5'-triphosphate 3'-diphosphatase | Guanosine 3'-diphosphate 5'-triphosphate + H2O -> GTP + Diphosphate | cytosol | 3.1.7.2 | NP_bin_29_GM000262 | -
Lipoyl-adenylate protein ligase | Lipoyl-AMP -> AMP + Lipoate (protein bound) | cytosol | - | NP_bin_29_GM000495 | -
L threonine kinase | ATP + L-Threonine -> ADP + H+ + L-Threonine O-3-phosphate | cytosol | 2.7.1.177 | NP_bin_29_GM001445 | -
2-C-methyl-D-erythritol 2,4-cyclodiphosphate synthase | 2-phospho-4-(cytidine 5'-diphospho)-2-C-methyl-D-erythritol -> 2-C-methyl-D-erythritol 2,4-cyclodiphosphate + CMP | cytosol | 4.6.1.12 | NP_bin_29_GM001462 | -
2C-methyl-D-erythritol 2,4 cyclodiphosphate dehydratase | 2-C-methyl-D-erythritol 2,4-cyclodiphosphate + Nicotinamide adenine dinucleotide - reduced -> 1-hydroxy-2-methyl-2-(E)-butenyl 4-diphosphate + H2O + Nicotinamide adenine dinucleotide | cytosol | - | NP_bin_29_GM001380 | -
1-hydroxy-2-methyl-2-(E)-butenyl 4-diphosphate reductase (dmpp) | 1-hydroxy-2-methyl-2-(E)-butenyl 4-diphosphate + H+ + Nicotinamide adenine dinucleotide - reduced -> Dimethylallyl diphosphate + H2O + Nicotinamide adenine dinucleotide | cytosol | 1.17.1.2 | NP_bin_29_GM000813 | -
Dimethylallyltranstransferase | Dimethylallyl diphosphate + Isopentenyl diphosphate -> Geranyl diphosphate + Diphosphate | cytosol | 2.5.1.1 | NP_bin_29_GM001497 | -
Geranyltranstransferase | Geranyl diphosphate + Isopentenyl diphosphate -> Farnesyl diphosphate + Diphosphate | cytosol | 2.5.1.10 | NP_bin_29_GM001497 | -
Undecaprenyl diphosphate synthase | Farnesyl diphosphate + 8 Isopentenyl diphosphate + H+ -> 8 Diphosphate + Undecaprenyl diphosphate | cytosol | 2.5.1.31 | NP_bin_29_GM001385 | -
1-hydroxy-2-methyl-2-(E)-butenyl 4-diphosphate reductase (ipdp) | 1-hydroxy-2-methyl-2-(E)-butenyl 4-diphosphate + H+ + Nicotinamide adenine dinucleotide - reduced -> H2O + Isopentenyl diphosphate + Nicotinamide adenine dinucleotide | cytosol | 1.17.1.2 | NP_bin_29_GM000813 | -
NAD kinase | ATP + Nicotinamide adenine dinucleotide -> ADP + H+ + Nicotinamide adenine dinucleotide phosphate | cytosol | 2.7.1.23 | NP_bin_29_GM001493 | -
Nicotinamide-nucleotide adenylyltransferase | ATP + H+ + NMN -> Nicotinamide adenine dinucleotide + Diphosphate | cytosol | 2.7.7.1, 2.7.7.18 | NP_bin_29_GM001413 | -
Nicotinamide-nucleotide amidase | H2O + NMN -> Ammonium + Nicotinate D-ribonucleotide | cytosol | 3.5.1.42 | NP_bin_29_GM001528 | -
Nicotinamidase | H2O + Nicotinamide -> Nicotinate + Ammonium | cytosol | 3.5.1.19 | - | -
Naphthoate synthase | O-Succinylbenzoyl-CoA -> Coenzyme A + 1,4-Dihydroxy-2-naphthoate | cytosol | 4.1.3.36 | NP_bin_29_GM001377 | -
PDBL_3 | Dihydroxyacetone phosphate + L-Glutamine + D-Ribulose 5-phosphate -> L-Glutamate + 3 H2O + H+ + Phosphate + Pyridoxal 5'-phosphate | cytosol | - | - | -
Pyridoxal 5-phosphate synthase | Glyceraldehyde 3-phosphate + L-Glutamine + D-Ribulose 5-phosphate <-> L-Glutamate + 3 H2O + H+ + Phosphate + Pyridoxal 5'-phosphate | cytosol | 4.3.3.6 | - | -
Dihydrofolate synthase | Dihydropteroate + ATP + L-Glutamate -> 7,8-Dihydrofolate + ADP + Phosphate | cytosol | 6.3.2.12, 6.3.2.17 | - | -
4-aminobenzoate synthase | 4-amino-4-deoxychorismate -> 4-Aminobenzoate + H+ + Pyruvate | cytosol | 4.1.3.38 | - | -
Dihydropteroate synthase | 6-hydroxymethyl-dihydropterin pyrophosphate + 4-Aminobenzoate -> Dihydropteroate + Diphosphate | cytosol | 2.5.1.15 | - | -
1-deoxy-D-xylulose 5-phosphate synthase | Glyceraldehyde 3-phosphate + H+ + Pyruvate -> CO2 + 1-deoxy-D-xylulose 5-phosphate | cytosol | 2.2.1.7 | NP_bin_29_GM001495 | -
1-deoxy-D-xylulose reductoisomerase | 1-deoxy-D-xylulose 5-phosphate + H+ + Nicotinamide adenine dinucleotide phosphate - reduced -> 2-C-methyl-D-erythritol 4-phosphate + Nicotinamide adenine dinucleotide phosphate | cytosol | 1.1.1.267 | NP_bin_29_GM001382 | -
2-C-methyl-D-erythritol 4-phosphate cytidylyltransferase | 2-C-methyl-D-erythritol 4-phosphate + CTP + H+ -> 4-(cytidine 5'-diphospho)-2-C-methyl-D-erythritol + Diphosphate | cytosol | 2.7.7.60 | NP_bin_29_GM001462 | -
3-methyl-2-oxobutanoate hydroxymethyltransferase | 3-Methyl-2-oxobutanoate + H2O + 5,10-Methylenetetrahydrofolate -> 2-Dehydropantoate + 5,6,7,8-Tetrahydrofolate | cytosol | 2.1.2.11 | - | -
2-dehydropantoate 2-reductase | 2-Dehydropantoate + H+ + Nicotinamide adenine dinucleotide phosphate - reduced -> (R)-Pantoate + Nicotinamide adenine dinucleotide phosphate | cytosol | 1.1.1.169 | - | -
Phosphopantothenoylcysteine decarboxylase | N-((R)-4-Phosphopantothenoyl)-L-cysteine + H+ -> Pantetheine 4'-phosphate + CO2 | cytosol | 4.1.1.36 | - | -
Pantetheine-phosphate adenylyltransferase | ATP + H+ + Pantetheine 4'-phosphate -> Dephospho-CoA + Diphosphate | cytosol | 2.7.7.3 | NP_bin_29_GM001435 | -
Dephospho-CoA kinase | ATP + Dephospho-CoA -> ADP + Coenzyme A + H+ | cytosol | 2.7.1.24 | NP_bin_29_GM001122 | -
4-amino-2-methyl-5-phosphomethylpyrimidine synthetase | 5-amino-1-(5-phospho-D-ribosyl)imidazole + H2O -> 4-Amino-2-methyl-5-phosphomethylpyrimidine + 2 Formate + 4 H+ | cytosol | - | - | -
Phosphomethylpyrimidine kinase | 4-Amino-2-methyl-5-phosphomethylpyrimidine + ATP -> 2-Methyl-4-amino-5-hydroxymethylpyrimidine diphosphate + ADP | cytosol | 2.7.4.7 | - | -
Aspartate 1-decarboxylase | L-Aspartate + H+ -> Beta-Alanine + CO2 | cytosol | 4.1.1.11, 4.1.1.15 | - | -
Thiamine-phosphate kinase | ATP + Thiamin monophosphate -> ADP + Thiamine diphosphate | cytosol | 2.7.4.16 | - | -
Acidphosphatase | 2 H2O + Thiamine diphosphate -> H+ + 2 Phosphate + Thiamin | cytosol | 3.1.3.2 | - | -
GTP cyclohydrolase I | GTP + H2O -> 2-Amino-4-hydroxy-6-(erythro-1,2,3-trihydroxypropyl)dihydropteridine triphosphate + Formate | cytosol | 3.5.4.16 | - | -
L-aspartate oxidase | L-Aspartate + Fumarate -> Iminoaspartate + Succinate | cytosol | 1.5.99 | - | -
Quinolinate synthase | Iminoaspartate + Dihydroxyacetone phosphate -> 2 H2O + Phosphate + Quinolinate | cytosol | 2.5.1.72 | - | -
Nicotinate-nucleotide diphosphorylase (carboxylating) | Quinolinate + 2 H+ + 5-Phospho-alpha-D-ribose 1-diphosphate -> CO2 + Nicotinate D-ribonucleotide + Diphosphate | cytosol | 2.4.2.19 | - | -
Chorismate pyruvate lyase | Chorismate -> 4-Hydroxybenzoate + Pyruvate | cytosol | 4.1.3.40 | - | -
3,4-Dihydroxy-2-butanone-4-phosphate synthase | D-Ribulose 5-phosphate -> 3,4-dihydroxy-2-butanone 4-phosphate + Formate | cytosol | 4.1.99.12 | - | -
Riboflavin synthase | 4-(1-D-Ribitylamino)-5-aminouracil + 3,4-dihydroxy-2-butanone 4-phosphate -> 6,7-Dimethyl-8-(1-D-ribityl)lumazine + 2 H2O + Phosphate | cytosol | 2.5.1.78, 2.5.1.9 | - | -
Riboflavin synthase | 2 6,7-Dimethyl-8-(1-D-ribityl)lumazine -> 4-(1-D-Ribitylamino)-5-aminouracil + Riboflavin C17H20N4O6 | cytosol | 2.5.1.9 | - | -
Riboflavin kinase | ATP + Riboflavin C17H20N4O6 -> ADP + FMN C17H19N4O9P + H+ | cytosol | 2.7.1.26 | NP_bin_29_GM001556 | -
FMN adenylyltransferase | ATP + FMN C17H19N4O9P + H+ -> Flavin adenine dinucleotide oxidized + Diphosphate | cytosol | 2.7.7.2 | NP_bin_29_GM001556 | -
GTP cyclohydrolase II (25drapp) | GTP + 3 H2O -> 2,5-Diamino-6-(ribosylamino)-4-(3H)-pyrimidinone 5'-phosphate + Formate + 2 H+ + Diphosphate | cytosol | 3.5.4.25 | - | -
Diaminohydroxyphosphoribosylaminopryrimidine deaminase (25drapp) | 2,5-Diamino-6-(ribosylamino)-4-(3H)-pyrimidinone 5'-phosphate + H2O + H+ -> 5-Amino-6-(5'-phosphoribosylamino)uracil + Ammonium | cytosol | 3.5.4.26 | - | -
5-amino-6-(5-phosphoribosylamino)uracil reductase | 5-Amino-6-(5'-phosphoribosylamino)uracil + H+ + Nicotinamide adenine dinucleotide phosphate - reduced -> 5-Amino-6-(5'-phosphoribitylamino)uracil + Nicotinamide adenine dinucleotide phosphate | cytosol | 1.1.1.193 | - | -
Pyrimidine phosphatase | 5-Amino-6-(5'-phosphoribitylamino)uracil + H2O -> 4-(1-D-Ribitylamino)-5-aminouracil + Phosphate | cytosol | 3.1.3.-, 3.1.3.104 | - | -
Pyridoxine 5'-phosphate oxidase (anaerboic | Nicotinamide adenine dinucleotide + Pyridoxine 5'-phosphate -> H+ + Nicotinamide adenine dinucleotide - reduced + Pyridoxal 5'-phosphate | cytosol | - | - | -

Subsystem: Cofactor and Prosthetic Group Biosynthesis